Glutamate metabolism in Kocuria rhizophila DC2201
Subsystem of AGORA 1.03 Kocuria rhizophila DC2201, a genome-scale metabolic model of Kocuria rhizophila DC2201. It holds 11 reactions and 13 genes.

reaction | equation | compartment | EC | gene rule | PMID
GLUR: glutamate racemase | D-Glutamate <=> L-glutamate(1-) | cytosol | 5.1.1.3 | 378753.3.peg.964 | -
ALATA_L: L-Alanine Transaminase | 2-Oxoglutarate + L-alanine <=> L-glutamate(1-) + pyruvate | cytosol | 2.6.1.2 | 378753.3.peg.698 | -
GLNS: Glutamine Synthetase | ATP + L-glutamate(1-) + Ammonium => ADP + L-glutamine + H+ + phosphate | cytosol | 6.3.1.2 | 378753.3.peg.1055 or 378753.3.peg.1423 | -
GLUN: glutaminase | L-glutamine + H2O => L-glutamate(1-) + Ammonium | cytosol | 1.4.1.13, 1.4.7.1, 3.5.1.2 | 378753.3.peg.1892 | -
GLUDxi: glutamate dehydrogenase (NAD) | L-glutamate(1-) + H2O + NAD+ => 2-Oxoglutarate + H+ + NADH + Ammonium | cytosol | 1.4.1.2, 1.4.1.3, 1.4.1.4 | 378753.3.peg.2001 | -
ABTA: 4-aminobutyrate transaminase | 4-Aminobutanoate + 2-Oxoglutarate => L-glutamate(1-) + Succinic semialdehyde | cytosol | 2.6.1.19 | g.1142.peg.1043 | -
GLUDy: glutamate dehydrogenase (NADP) | L-glutamate(1-) + H2O + NADP+ <=> 2-Oxoglutarate + H+ + NADPH + Ammonium | cytosol | 1.4.1.13, 1.4.1.3, 1.4.1.4 | 378753.3.peg.473 | -
GLUOX: L-Glutamate:NADP+ oxidoreductase (transaminating) | 2 L-glutamate(1-) + NADP+ <=> 2-Oxoglutarate + L-glutamine + H+ + NADPH | cytosol | - | g.1142.peg.838 and g.1142.peg.383 | -
GLUSy: glutamate synthase (NADPH) | 2-Oxoglutarate + L-glutamine + H+ + NADPH => 2 L-glutamate(1-) + NADP+ | cytosol | 1.4.1.13 | 378753.3.peg.1153 or 378753.3.peg.1154 | -
P5CD: 1-pyrroline-5-carboxylate dehydrogenase | 1-Pyrroline-5-carboxylate + 2 H2O + NAD+ => L-glutamate(1-) + H+ + NADH | cytosol | 1.2.1.88, 1.5.1.12 | g.1142.peg.818 | -
PUTA3: 1-pyrroline-5-carboxylate dehydrogenase | L-Glutamate 5-semialdehyde + H2O + NAD+ => L-glutamate(1-) + 2 H+ + NADH | cytosol | 1.2.1.88, 1.5.1.12 | g.1142.peg.818 | -